One subsystem of Lactococcus_2 (cgj-tang/MAMBO_MCMC_run), a genome-scale metabolic model of an organism or community that the file does not name: 5 reactions and 5 genes.
The model file names no subsystems; reactions are grouped by the subsystem or pathway that their identifiers have in BiGG, VMH, KEGG or MetaCyc, so a group may be only a fragment of its pathway.

reaction | equation | compartment | EC | gene rule | PMID
1D-myo-Inositol 3-phosphate phosphahydrolase | H2O + Inositol 3-phosphate -> Phosphate + H+ + L-Inositol | cytosol_0 | 3.1.3.25 | kb|g.613.peg.1487 | -
dTDPglucose 4,6-hydro-lyase | dTDPglucose -> H2O + dTDP-4-oxo-6-deoxy-D-glucose | cytosol_0 | 4.2.1.46 | kb|g.613.peg.1827 | -
dTDP-4-dehydro-6-deoxy-D-glucose 3,5-epimerase | dTDP-4-oxo-6-deoxy-D-glucose <-> dTDP-4-oxo-L-rhamnose | cytosol_0 | 5.1.3.13 | kb|g.613.peg.1554 | -
dTDP-6-deoxy-L-mannose:NADP+ 4-oxidoreductase | NADP + dTDP-rhamnose <-> NADPH + H+ + dTDP-4-oxo-L-rhamnose | cytosol_0 | 1.1.1.133 | kb|g.613.peg.1492 | -
ATP:D-glucose 6-phosphotransferase | ATP + D-Glucose <-> ADP + D-glucose-6-phosphate | cytosol_0 | 2.7.1.1, 2.7.1.2 | kb|g.613.peg.1250 | -

Genes: kb|g.613.peg.1487, kb|g.613.peg.1827, kb|g.613.peg.1250, kb|g.613.peg.1554, kb|g.613.peg.1492

Subsystem: Streptomycin biosynthesis